# Biosynthesis of amino acids - Shewanella eurypsychrophilus
KEGG pathway seur01230
Organism: Shewanella eurypsychrophilus (Prokaryotes > Bacteria > other Gammaproteobacteria > Shewanella)
The steps and any description are KEGG's general ones. This genome's genes are matched to them by orthology.
Class: Pathway map

This map presents a modular architecture of the biosynthesis pathways of twenty amino acids, which may be viewed as consisting of the core part and its extensions. The core part is the KEGG module for conversion of three-carbon compounds from glyceraldehyde-3P to pyruvate, together with the pathways around serine and glycine. This KEGG module is the most conserved one in the KEGG MODULE database and is found in almost all the completely sequenced genomes. The extensions are the pathways containing the reaction modules RM001, RM033, RM032, and RM002 for biosynthesis of branched-chain amino acids (left) and basic amino acids (bottom), and the pathways for biosynthesis of histidine and aromatic amino acids (top right). It is interesting to note that the so-called essential amino acids that cannot be synthesized in human and other organisms generally appear in these extensions. Furthermore, the bottom extension of basic amino acids appears to be most divergent containing multiple pathways for lysine biosynthesis and multiple gene sets for arginine biosynthesis.

Valine/isoleucine biosynthesis, pyruvate => valine / 2-oxobutanoate => isoleucine (module M00019, complete in this genome):
Step 1: Pyruvate => (S)-2-Acetolactate. (S)-2-Acetolactate + CO2 <=> 2 Pyruvate (R00226, EC 2.2.1.6). Catalysed by acetolactate synthase I/II/III large subunit: ilvG (FM038_002305), FM038_009905, FM038_019225; acetolactate synthase I/III small subunit: ilvN (FM038_009900); acetolactate synthase II small subunit: ilvM (FM038_002310).
Step 2: (S)-2-Acetolactate <=> 3-Hydroxy-3-methyl-2-oxobutanoic acid (R05071, EC 1.1.1.86). Catalysed by ketol-acid reductoisomerase: ilvC (FM038_002295).
Step 3: 3-Hydroxy-3-methyl-2-oxobutanoic acid => (R)-2,3-Dihydroxy-3-methylbutanoate. (R)-2,3-Dihydroxy-3-methylbutanoate + NADP+ <=> 3-Hydroxy-3-methyl-2-oxobutanoic acid + NADPH + H+ (R04440, EC 1.1.1.86). Catalysed by ketol-acid reductoisomerase: ilvC.
* Alternative to steps 2-3: (S)-2-Acetolactate => (R)-2,3-Dihydroxy-3-methylbutanoate. (R)-2,3-Dihydroxy-3-methylbutanoate + NADP+ <=> (S)-2-Acetolactate + NADPH + H+ (R04439, EC 1.1.1.86). Catalysed by ketol-acid reductoisomerase: ilvC.
Step 4: (R)-2,3-Dihydroxy-3-methylbutanoate => 3-Methyl-2-oxobutanoic acid. (R)-2,3-Dihydroxy-3-methylbutanoate <=> 3-Methyl-2-oxobutanoic acid + H2O (R04441, EC 4.2.1.9). Catalysed by dihydroxy-acid dehydratase: ilvD (FM038_002320).
Step 5: 3-Methyl-2-oxobutanoic acid <=> L-Valine. L-Valine + 2-Oxoglutarate <=> 3-Methyl-2-oxobutanoic acid + L-Glutamate (R01214, EC 2.6.1.42). Catalysed by branched-chain amino acid aminotransferase: FM038_002315, FM038_022905.
Step 6: New starting compound: 2-Oxobutanoate => (S)-2-Aceto-2-hydroxybutanoate. Pyruvate + 2-Oxobutanoate <=> (S)-2-Aceto-2-hydroxybutanoate + CO2 (R08648, EC 2.2.1.6). Catalysed by acetolactate synthase I/II/III large subunit: ilvG, FM038_009905, FM038_019225; acetolactate synthase I/III small subunit: ilvN; acetolactate synthase II small subunit: ilvM.
Step 7: (S)-2-Aceto-2-hydroxybutanoate <=> (R)-3-Hydroxy-3-methyl-2-oxopentanoate (R05069, EC 1.1.1.86). Catalysed by ketol-acid reductoisomerase: ilvC.
Step 8: (R)-3-Hydroxy-3-methyl-2-oxopentanoate => (R)-2,3-Dihydroxy-3-methylpentanoate. (R)-2,3-Dihydroxy-3-methylpentanoate + NADP+ <=> (R)-3-Hydroxy-3-methyl-2-oxopentanoate + NADPH + H+ (R05068, EC 1.1.1.86). Catalysed by ketol-acid reductoisomerase: ilvC.
Step 9: (R)-2,3-Dihydroxy-3-methylpentanoate => (S)-3-Methyl-2-oxopentanoic acid. (R)-2,3-Dihydroxy-3-methylpentanoate <=> (S)-3-Methyl-2-oxopentanoic acid + H2O (R05070, EC 4.2.1.9). Catalysed by dihydroxy-acid dehydratase: ilvD.
Step 10: (S)-3-Methyl-2-oxopentanoic acid <=> L-Isoleucine. L-Isoleucine + 2-Oxoglutarate <=> (S)-3-Methyl-2-oxopentanoic acid + L-Glutamate (R02199, EC 2.6.1.42). Catalysed by branched-chain amino acid aminotransferase: FM038_002315, FM038_022905.

Lysine biosynthesis, succinyl-DAP pathway, aspartate => lysine (module M00016, complete in this genome):
Step 1: L-Aspartate => 4-Phospho-L-aspartate. ATP + L-Aspartate <=> ADP + 4-Phospho-L-aspartate (R00480, EC 2.7.2.4). Catalysed by aspartate kinase: lysC (FM038_004050); bifunctional aspartokinase / homoserine dehydrogenase 1: thrA (FM038_006060); bifunctional aspartokinase / homoserine dehydrogenase 2: FM038_003030.
Step 2: 4-Phospho-L-aspartate => L-Aspartate 4-semialdehyde. L-Aspartate 4-semialdehyde + Orthophosphate + NADP+ <=> 4-Phospho-L-aspartate + NADPH + H+ (R02291, EC 1.2.1.11). Catalysed by aspartate-semialdehyde dehydrogenase: FM038_008365.
Step 3: L-Aspartate 4-semialdehyde => (2S,4S)-4-Hydroxy-2,3,4,5-tetrahydrodipicolinate. L-Aspartate 4-semialdehyde + Pyruvate <=> (2S,4S)-4-Hydroxy-2,3,4,5-tetrahydrodipicolinate + H2O (R10147, EC 4.3.3.7). Catalysed by 4-hydroxy-tetrahydrodipicolinate synthase: dapA (FM038_013245).
Step 4: (2S,4S)-4-Hydroxy-2,3,4,5-tetrahydrodipicolinate => 2,3,4,5-Tetrahydrodipicolinate. 2,3,4,5-Tetrahydrodipicolinate + NAD+ + H2O <=> (2S,4S)-4-Hydroxy-2,3,4,5-tetrahydrodipicolinate + NADH + H+ (R04198, EC 1.17.1.8). Catalysed by 4-hydroxy-tetrahydrodipicolinate reductase: dapB (FM038_018625). Alternatively: 2,3,4,5-Tetrahydrodipicolinate + NADP+ + H2O <=> (2S,4S)-4-Hydroxy-2,3,4,5-tetrahydrodipicolinate + NADPH + H+ (R04199, EC 1.17.1.8). Catalysed by 4-hydroxy-tetrahydrodipicolinate reductase: dapB.
Step 5: 2,3,4,5-Tetrahydrodipicolinate => N-Succinyl-2-L-amino-6-oxoheptanedioate. Succinyl-CoA + 2,3,4,5-Tetrahydrodipicolinate + H2O <=> CoA + N-Succinyl-2-L-amino-6-oxoheptanedioate (R04365, EC 2.3.1.117). Catalysed by 2,3,4,5-tetrahydropyridine-2,6-dicarboxylate N-succinyltransferase: dapD (FM038_016885).
Step 6: N-Succinyl-2-L-amino-6-oxoheptanedioate => N-Succinyl-LL-2,6-diaminoheptanedioate. N-Succinyl-LL-2,6-diaminoheptanedioate + 2-Oxoglutarate <=> N-Succinyl-2-L-amino-6-oxoheptanedioate + L-Glutamate (R04475, EC 2.6.1.17). Catalysed by acetylornithine/N-succinyldiaminopimelate aminotransferase: FM038_021205.
Step 7: N-Succinyl-LL-2,6-diaminoheptanedioate => LL-2,6-Diaminoheptanedioate. N-Succinyl-LL-2,6-diaminoheptanedioate + H2O <=> Succinate + LL-2,6-Diaminoheptanedioate (R02734, EC 3.5.1.18). Catalysed by succinyl-diaminopimelate desuccinylase: dapE (FM038_013185).
Step 8: LL-2,6-Diaminoheptanedioate <=> meso-2,6-Diaminoheptanedioate (R02735, EC 5.1.1.7). Catalysed by diaminopimelate epimerase: dapF (FM038_002530).
Step 9: meso-2,6-Diaminoheptanedioate => L-Lysine. meso-2,6-Diaminoheptanedioate <=> L-Lysine + CO2 (R00451, EC 4.1.1.20). Catalysed by diaminopimelate decarboxylase: lysA (FM038_002525).

Methionine biosynthesis, aspartate => homoserine => methionine (module M00017, complete in this genome):
Step 1: L-Aspartate => 4-Phospho-L-aspartate. Reaction R00480 (lysC, thrA, FM038_003030), as in step 1 of module M00016.
Step 2: 4-Phospho-L-aspartate => L-Aspartate 4-semialdehyde. Reaction R02291 (FM038_008365), as in step 2 of module M00016.
Step 3: L-Aspartate 4-semialdehyde => L-Homoserine. L-Homoserine + NAD+ <=> L-Aspartate 4-semialdehyde + NADH + H+ (R01773, EC 1.1.1.3). Catalysed by bifunctional aspartokinase / homoserine dehydrogenase 1: thrA; bifunctional aspartokinase / homoserine dehydrogenase 2: FM038_003030. Alternatively: L-Homoserine + NADP+ <=> L-Aspartate 4-semialdehyde + NADPH + H+ (R01775, EC 1.1.1.3). Catalysed by bifunctional aspartokinase / homoserine dehydrogenase 1: thrA; bifunctional aspartokinase / homoserine dehydrogenase 2: FM038_003030.
Step 4: L-Homoserine => O-Succinyl-L-homoserine. Succinyl-CoA + L-Homoserine <=> CoA + O-Succinyl-L-homoserine (R01777, EC 2.3.1.46). Catalysed by homoserine O-succinyltransferase/O-acetyltransferase: metA (FM038_006910).
Step 5: O-Succinyl-L-homoserine => L-Cystathionine. O-Succinyl-L-homoserine + L-Cysteine <=> L-Cystathionine + Succinate (R03260, EC 2.5.1.48). Catalysed by cystathionine gamma-synthase: metB (FM038_003025).
Step 6: From the product of step 3: L-Homoserine => O-Phospho-L-homoserine. ATP + L-Homoserine <=> ADP + O-Phospho-L-homoserine (R01771, EC 2.7.1.39). Catalysed by homoserine kinase: thrB (FM038_006065).
Step 7: O-Phospho-L-homoserine => L-Cystathionine. Reaction R13363. No gene is listed for this step.
Step 8: L-Cystathionine => L-Homocysteine. L-Cystathionine + H2O <=> L-Homocysteine + Ammonia + Pyruvate (R01286, EC 4.4.1.13). Catalysed by cysteine-S-conjugate beta-lyase: FM038_013830.
Step 9: L-Homocysteine => L-Methionine. 5-Methyltetrahydrofolate + L-Homocysteine <=> Tetrahydrofolate + L-Methionine (R00946, EC 2.1.1.13). Catalysed by 5-methyltetrahydrofolate--homocysteine methyltransferase: metH (FM038_020330). Alternatively: 5-Methyltetrahydropteroyltri-L-glutamate + L-Homocysteine <=> Tetrahydropteroyltri-L-glutamate + L-Methionine (R04405, EC 2.1.1.14). Catalysed by 5-methyltetrahydropteroyltriglutamate--homocysteine methyltransferase: metE (FM038_019400).

Histidine biosynthesis, PRPP => histidine (module M00026, complete in this genome):
Step 1: 5-Phospho-alpha-D-ribose 1-diphosphate => 1-(5-Phospho-D-ribosyl)-ATP. 1-(5-Phospho-D-ribosyl)-ATP + Diphosphate <=> ATP + 5-Phospho-alpha-D-ribose 1-diphosphate (R01071, EC 2.4.2.17). Catalysed by ATP phosphoribosyltransferase: hisG (FM038_010395).
Step 2: 1-(5-Phospho-D-ribosyl)-ATP => Phosphoribosyl-AMP. 1-(5-Phospho-D-ribosyl)-ATP + H2O <=> Phosphoribosyl-AMP + Diphosphate (R04035, EC 3.6.1.31). Catalysed by phosphoribosyl-AMP cyclohydrolase / phosphoribosyl-ATP pyrophosphohydrolase: FM038_010360.
Step 3: Phosphoribosyl-AMP => 5-(5-Phospho-D-ribosylaminoformimino)-1-(5-phosphoribosyl)-imidazole-4-carboxamide. Phosphoribosyl-AMP + H2O <=> 5-(5-Phospho-D-ribosylaminoformimino)-1-(5-phosphoribosyl)-imidazole-4-carboxamide (R04037, EC 3.5.4.19). Catalysed by phosphoribosyl-AMP cyclohydrolase / phosphoribosyl-ATP pyrophosphohydrolase: FM038_010360.
Step 4: 5-(5-Phospho-D-ribosylaminoformimino)-1-(5-phosphoribosyl)-imidazole-4-carboxamide <=> N-(5'-Phospho-D-1'-ribulosylformimino)-5-amino-1-(5''-phospho-D-ribosyl)-4-imidazolecarboxamide (R04640, EC 5.3.1.16). Catalysed by phosphoribosylformimino-5-aminoimidazole carboxamide ribotide isomerase: hisA (FM038_010370).
Step 5: N-(5'-Phospho-D-1'-ribulosylformimino)-5-amino-1-(5''-phospho-D-ribosyl)-4-imidazolecarboxamide => D-erythro-1-(Imidazol-4-yl)glycerol 3-phosphate. N-(5'-Phospho-D-1'-ribulosylformimino)-5-amino-1-(5''-phospho-D-ribosyl)-4-imidazolecarboxamide + L-Glutamine <=> D-erythro-1-(Imidazol-4-yl)glycerol 3-phosphate + 1-(5'-Phosphoribosyl)-5-amino-4-imidazolecarboxamide + L-Glutamate (R04558, EC 4.3.2.10). Catalysed by imidazole glycerol-phosphate synthase subunit HisF: hisF (FM038_010365); imidazole glycerol-phosphate synthase subunit HisH: hisH (FM038_010375).
Step 6: D-erythro-1-(Imidazol-4-yl)glycerol 3-phosphate => 3-(Imidazol-4-yl)-2-oxopropyl phosphate. D-erythro-1-(Imidazol-4-yl)glycerol 3-phosphate <=> 3-(Imidazol-4-yl)-2-oxopropyl phosphate + H2O (R03457, EC 4.2.1.19). Catalysed by imidazoleglycerol-phosphate dehydratase / histidinol-phosphatase: hisB (FM038_010380).
Step 7: 3-(Imidazol-4-yl)-2-oxopropyl phosphate => L-Histidinol phosphate. L-Histidinol phosphate + 2-Oxoglutarate <=> 3-(Imidazol-4-yl)-2-oxopropyl phosphate + L-Glutamate (R03243, EC 2.6.1.9). Catalysed by histidinol-phosphate aminotransferase: hisC (FM038_010385).
Step 8: L-Histidinol phosphate => L-Histidinol. L-Histidinol phosphate + H2O <=> L-Histidinol + Orthophosphate (R03013, EC 3.1.3.15). Catalysed by imidazoleglycerol-phosphate dehydratase / histidinol-phosphatase: hisB.
Step 9: L-Histidinol => L-Histidinal. L-Histidinol + NAD+ <=> L-Histidinal + NADH + H+ (R03012, EC 1.1.1.23). Catalysed by histidinol dehydrogenase: hisD (FM038_010390).
Step 10: L-Histidinal => L-Histidine. L-Histidinal + H2O + NAD+ <=> L-Histidine + NADH + H+ (R01163, EC 1.1.1.23). Catalysed by histidinol dehydrogenase: hisD.

Shikimate pathway, phosphoenolpyruvate + erythrose-4P => chorismate (module M00022, complete in this genome):
Step 1: Phosphoenolpyruvate + D-Erythrose 4-phosphate => 2-Dehydro-3-deoxy-D-arabino-heptonate 7-phosphate. Phosphoenolpyruvate + D-Erythrose 4-phosphate + H2O <=> 2-Dehydro-3-deoxy-D-arabino-heptonate 7-phosphate + Orthophosphate (R01826, EC 2.5.1.54). Catalysed by 3-deoxy-7-phosphoheptulonate synthase: aroG (FM038_004700), FM038_006000, FM038_013970.
Step 2: 2-Dehydro-3-deoxy-D-arabino-heptonate 7-phosphate => 3-Dehydroquinate. 2-Dehydro-3-deoxy-D-arabino-heptonate 7-phosphate <=> 3-Dehydroquinate + Orthophosphate (R03083, EC 4.2.3.4). Catalysed by 3-dehydroquinate synthase: aroB (FM038_023345).
Step 3: 3-Dehydroquinate => 3-Dehydroshikimate. 3-Dehydroquinate <=> 3-Dehydroshikimate + H2O (R03084, EC 4.2.1.10). Catalysed by 3-dehydroquinate dehydratase II: aroQ (FM038_002745).
Step 4: 3-Dehydroshikimate => Shikimate. Shikimate + NADP+ <=> 3-Dehydroshikimate + NADPH + H+ (R02413, EC 1.1.1.25). Catalysed by shikimate dehydrogenase: aroE (FM038_000215).
Step 5: Shikimate => Shikimate 3-phosphate. ATP + Shikimate <=> ADP + Shikimate 3-phosphate (R02412, EC 2.7.1.71). Catalysed by shikimate kinase: aroK (FM038_023350).
Step 6: Shikimate 3-phosphate => 5-O-(1-Carboxyvinyl)-3-phosphoshikimate. Phosphoenolpyruvate + Shikimate 3-phosphate <=> Orthophosphate + 5-O-(1-Carboxyvinyl)-3-phosphoshikimate (R03460, EC 2.5.1.19). Catalysed by 3-phosphoshikimate 1-carboxyvinyltransferase: aroA (FM038_012515).
Step 7: 5-O-(1-Carboxyvinyl)-3-phosphoshikimate => Chorismate. 5-O-(1-Carboxyvinyl)-3-phosphoshikimate <=> Chorismate + Orthophosphate (R01714, EC 4.2.3.5). Catalysed by chorismate synthase: aroC (FM038_008285).

Tryptophan biosynthesis, chorismate => tryptophan (module M00023, complete in this genome):
Step 1: Chorismate => Anthranilate. Chorismate + Ammonia <=> Anthranilate + Pyruvate + H2O (R00985, EC 4.1.3.27). Catalysed by anthranilate synthase component I: FM038_008885; anthranilate synthase component II: FM038_008880. Alternatively: Chorismate + L-Glutamine <=> Anthranilate + Pyruvate + L-Glutamate (R00986, EC 4.1.3.27). Catalysed by anthranilate synthase component I: FM038_008885; anthranilate synthase component II: FM038_008880.
Step 2: Anthranilate => N-(5-Phospho-D-ribosyl)anthranilate. N-(5-Phospho-D-ribosyl)anthranilate + Diphosphate <=> Anthranilate + 5-Phospho-alpha-D-ribose 1-diphosphate (R01073, EC 2.4.2.18). Catalysed by anthranilate phosphoribosyltransferase: trpD (FM038_008875).
Step 3: N-(5-Phospho-D-ribosyl)anthranilate <=> 1-(2-Carboxyphenylamino)-1-deoxy-D-ribulose 5-phosphate (R03509, EC 5.3.1.24). Catalysed by indole-3-glycerol phosphate synthase / phosphoribosylanthranilate isomerase: trpCF (FM038_008870).
Step 4: 1-(2-Carboxyphenylamino)-1-deoxy-D-ribulose 5-phosphate => Indoleglycerol phosphate. 1-(2-Carboxyphenylamino)-1-deoxy-D-ribulose 5-phosphate <=> Indoleglycerol phosphate + CO2 + H2O (R03508, EC 4.1.1.48). Catalysed by indole-3-glycerol phosphate synthase / phosphoribosylanthranilate isomerase: trpCF.
Step 5: Indoleglycerol phosphate => L-Tryptophan. L-Serine + Indoleglycerol phosphate <=> L-Tryptophan + D-Glyceraldehyde 3-phosphate + H2O (R02722, EC 4.2.1.20). Catalysed by tryptophan synthase alpha chain: trpA (FM038_008860); tryptophan synthase beta chain: trpB (FM038_008865), trpB (FM038_017400).

Glycolysis, core module involving three-carbon compounds (module M00002, complete in this genome):
Step 1: Glycerone phosphate <=> D-Glyceraldehyde 3-phosphate. D-Glyceraldehyde 3-phosphate <=> Glycerone phosphate (R01015, EC 5.3.1.1). Catalysed by triosephosphate isomerase (TIM): tpiA (FM038_018555).
Step 2: D-Glyceraldehyde 3-phosphate <=> 3-Phospho-D-glyceroyl phosphate. D-Glyceraldehyde 3-phosphate + Orthophosphate + NAD+ <=> 3-Phospho-D-glyceroyl phosphate + NADH + H+ (R01061, EC 1.2.1.12). Catalysed by glyceraldehyde 3-phosphate dehydrogenase (phosphorylating): FM038_012115, gap (FM038_012125).
Step 3: 3-Phospho-D-glyceroyl phosphate <=> 3-Phospho-D-glycerate. ATP + 3-Phospho-D-glycerate <=> ADP + 3-Phospho-D-glyceroyl phosphate (R01512, EC 2.7.2.3). Catalysed by phosphoglycerate kinase: FM038_004400.
Step 4: 3-Phospho-D-glycerate <=> 2-Phospho-D-glycerate. 2-Phospho-D-glycerate <=> 3-Phospho-D-glycerate (R01518, EC 5.4.2.12). Catalysed by 2,3-bisphosphoglycerate-independent phosphoglycerate mutase: gpmM (FM038_024935).
Step 5: 2-Phospho-D-glycerate <=> Phosphoenolpyruvate. 2-Phospho-D-glycerate <=> Phosphoenolpyruvate + H2O (R00658, EC 4.2.1.11). Catalysed by enolase 1/2/3: eno (FM038_017900).
Step 6: Phosphoenolpyruvate => Pyruvate. ATP + Pyruvate <=> ADP + Phosphoenolpyruvate (R00200, EC 2.7.1.40). Catalysed by pyruvate kinase: pyk (FM038_011245).

Ornithine biosynthesis, glutamate => ornithine (module M00028, complete in this genome):
Step 1: L-Glutamate => N-Acetyl-L-glutamate. Acetyl-CoA + L-Glutamate <=> CoA + N-Acetyl-L-glutamate (R00259, EC 2.3.1.1). Catalysed by amino-acid N-acetyltransferase: argA (FM038_001690).
Step 2: N-Acetyl-L-glutamate => N-Acetyl-L-glutamate 5-phosphate. ATP + N-Acetyl-L-glutamate <=> ADP + N-Acetyl-L-glutamate 5-phosphate (R02649, EC 2.7.2.8). Catalysed by acetylglutamate kinase: argB (FM038_023400).
Step 3: N-Acetyl-L-glutamate 5-phosphate => N-Acetyl-L-glutamate 5-semialdehyde. N-Acetyl-L-glutamate 5-semialdehyde + Orthophosphate + NADP+ <=> N-Acetyl-L-glutamate 5-phosphate + NADPH + H+ (R03443, EC 1.2.1.38). Catalysed by N-acetyl-gamma-glutamyl-phosphate reductase: argC (FM038_023405).
Step 4: N-Acetyl-L-glutamate 5-semialdehyde => N-Acetylornithine. N-Acetylornithine + 2-Oxoglutarate <=> N-Acetyl-L-glutamate 5-semialdehyde + L-Glutamate (R02283, EC 2.6.1.11). Catalysed by acetylornithine/N-succinyldiaminopimelate aminotransferase: FM038_021205.
Step 5: N-Acetylornithine => L-Ornithine. N-Acetylornithine + H2O <=> Acetate + L-Ornithine (R00669, EC 3.5.1.16). Catalysed by acetylornithine deacetylase: argE (FM038_023410).

Pentose phosphate pathway, non-oxidative phase, fructose-6P => ribose-5P (module M00007, complete in this genome):
Step 1: D-Fructose 6-phosphate + D-Glyceraldehyde 3-phosphate <=> D-Erythrose 4-phosphate + D-Xylulose 5-phosphate (R01067, EC 2.2.1.1). Catalysed by transketolase: tkt (FM038_004390).
Step 2: D-Erythrose 4-phosphate + D-Fructose 6-phosphate <=> Sedoheptulose 7-phosphate + D-Glyceraldehyde 3-phosphate. Sedoheptulose 7-phosphate + D-Glyceraldehyde 3-phosphate <=> D-Erythrose 4-phosphate + D-Fructose 6-phosphate (R08575, EC 2.2.1.2). Catalysed by transaldolase: tal (FM038_006110).
Step 3: Sedoheptulose 7-phosphate + D-Glyceraldehyde 3-phosphate <=> D-Ribose 5-phosphate + D-Xylulose 5-phosphate (R01641, EC 2.2.1.1). Catalysed by transketolase: tkt.
Step 4: D-Xylulose 5-phosphate <=> D-Ribulose 5-phosphate. D-Ribulose 5-phosphate <=> D-Xylulose 5-phosphate (R01529, EC 5.1.3.1). Catalysed by ribulose-phosphate 3-epimerase: rpe (FM038_023315).
Step 5: D-Ribulose 5-phosphate <=> D-Ribose 5-phosphate. D-Ribose 5-phosphate <=> D-Ribulose 5-phosphate (R01056, EC 5.3.1.6). Catalysed by ribose 5-phosphate isomerase A: rpiA (FM038_004550).

Citrate cycle, first carbon oxidation, oxaloacetate => 2-oxoglutarate (module M00010, complete in this genome):
Step 1: Oxaloacetate + Acetyl-CoA => Citrate. Citrate + CoA <=> Acetyl-CoA + H2O + Oxaloacetate (R00351, EC 2.3.3.1, 2.3.3.5). Catalysed by citrate synthase: FM038_009160; 2-methylcitrate synthase: prpC (FM038_007005).
Step 2: Citrate => Isocitrate. Citrate <=> cis-Aconitate + H2O (R01325, EC 4.2.1.3). Catalysed by aconitate hydratase 2 / 2-methylisocitrate dehydratase: acnB (FM038_001995). Then: Isocitrate <=> cis-Aconitate + H2O (R01900, EC 4.2.1.3). Catalysed by aconitate hydratase 2 / 2-methylisocitrate dehydratase: acnB. Alternatively: Citrate <=> Isocitrate (R01324, EC 4.2.1.3). Catalysed by aconitate hydratase 2 / 2-methylisocitrate dehydratase: acnB.
Step 3: Isocitrate => 2-Oxoglutarate. Isocitrate + NADP+ <=> Oxalosuccinate + NADPH + H+ (R01899, EC 1.1.1.42). Catalysed by isocitrate dehydrogenase: FM038_013890. Then: Oxalosuccinate <=> 2-Oxoglutarate + CO2 (R00268, EC 1.1.1.42). Catalysed by isocitrate dehydrogenase: FM038_013890. Alternatively: Isocitrate + NADP+ <=> 2-Oxoglutarate + CO2 + NADPH + H+ (R00267, EC 1.1.1.42). Catalysed by isocitrate dehydrogenase: FM038_013890. Alternatively: Isocitrate + NAD+ <=> 2-Oxoglutarate + CO2 + NADH + H+ (R00709, EC 1.1.1.41). Catalysed by isocitrate dehydrogenase (NAD+): FM038_018145.

Serine biosynthesis, glycerate-3P => serine (module M00020, complete in this genome):
Step 1: 3-Phospho-D-glycerate <=> 3-Phosphonooxypyruvate. 3-Phospho-D-glycerate + NAD+ <=> 3-Phosphonooxypyruvate + NADH + H+ (R01513, EC 1.1.1.95). Catalysed by D-3-phosphoglycerate dehydrogenase / 2-oxoglutarate reductase: serA (FM038_003665).
Step 2: 3-Phosphonooxypyruvate <=> O-Phospho-L-serine. O-Phospho-L-serine + 2-Oxoglutarate <=> 3-Phosphonooxypyruvate + L-Glutamate (R04173, EC 2.6.1.52). Catalysed by phosphoserine aminotransferase: serC (FM038_012525).
Step 3: O-Phospho-L-serine => L-Serine. O-Phospho-L-serine + H2O <=> L-Serine + Orthophosphate (R00582, EC 3.1.3.3). Catalysed by phosphoserine phosphatase: serB (FM038_018445).

Phenylalanine biosynthesis, chorismate => phenylpyruvate => phenylalanine (module M00024, complete in this genome):
Step 1: Chorismate <=> Prephenate (R01715, EC 5.4.99.5). Catalysed by chorismate mutase / prephenate dehydratase: FM038_006025; chorismate mutase / prephenate dehydrogenase: tyrA (FM038_006005).
Step 2: Prephenate => Phenylpyruvate. Prephenate <=> Phenylpyruvate + H2O + CO2 (R01373, EC 4.2.1.51). Catalysed by chorismate mutase / prephenate dehydratase: FM038_006025.
Step 3: Phenylpyruvate => L-Phenylalanine. L-Phenylalanine + 2-Oxoglutarate <=> Phenylpyruvate + L-Glutamate (R00694, EC 2.6.1.1, 2.6.1.57, 2.6.1.9). Catalysed by aspartate aminotransferase: FM038_012520; histidinol-phosphate aminotransferase: hisC; aromatic-amino-acid transaminase: FM038_012090.

Tyrosine biosynthesis, chorismate => HPP => tyrosine (module M00025, complete in this genome):
Step 1: Chorismate => Prephenate. Reaction R01715 (FM038_006025, tyrA), as in step 1 of module M00024.
Step 2: Prephenate => 3-(4-Hydroxyphenyl)pyruvate. Prephenate + NAD+ <=> 3-(4-Hydroxyphenyl)pyruvate + CO2 + NADH + H+ (R01728, EC 1.3.1.12). Catalysed by chorismate mutase / prephenate dehydrogenase: tyrA.
Step 3: 3-(4-Hydroxyphenyl)pyruvate => L-Tyrosine. L-Tyrosine + 2-Oxoglutarate <=> 3-(4-Hydroxyphenyl)pyruvate + L-Glutamate (R00734, EC 2.6.1.1, 2.6.1.57, 2.6.1.9). Catalysed by aspartate aminotransferase: FM038_012520; histidinol-phosphate aminotransferase: hisC; aromatic-amino-acid transaminase: FM038_012090.

Proline biosynthesis, glutamate => proline (module M00015, complete in this genome):
Step 1: L-Glutamate => L-Glutamyl 5-phosphate. ATP + L-Glutamate <=> ADP + L-Glutamyl 5-phosphate (R00239, EC 2.7.2.11). Catalysed by glutamate 5-kinase: proB (FM038_005930).
Step 2: L-Glutamyl 5-phosphate => L-Glutamate 5-semialdehyde. L-Glutamate 5-semialdehyde + Orthophosphate + NADP+ <=> L-Glutamyl 5-phosphate + NADPH + H+ (R03313, EC 1.2.1.41). Catalysed by glutamate-5-semialdehyde dehydrogenase: FM038_005935.
Step 3: L-Glutamate 5-semialdehyde => (S)-1-Pyrroline-5-carboxylate. L-Glutamate 5-semialdehyde <=> (S)-1-Pyrroline-5-carboxylate + H2O (R03314). Non-enzymatic.
Step 4: (S)-1-Pyrroline-5-carboxylate => L-Proline. L-Proline + NADP+ <=> (S)-1-Pyrroline-5-carboxylate + NADPH + H+ (R01251, EC 1.5.1.2). Catalysed by pyrroline-5-carboxylate reductase: proC (FM038_006390).

Arginine biosynthesis, ornithine => arginine (module M00844, complete in this genome):
Step 1: Carbamoyl phosphate + L-Ornithine => L-Citrulline. Carbamoyl phosphate + L-Ornithine <=> Orthophosphate + L-Citrulline (R01398, EC 2.1.3.3). Catalysed by ornithine carbamoyltransferase: FM038_023395.
Step 2: L-Citrulline + L-Aspartate => N-(L-Arginino)succinate. ATP + L-Citrulline + L-Aspartate <=> AMP + Diphosphate + N-(L-Arginino)succinate (R01954, EC 6.3.4.5). Catalysed by argininosuccinate synthase: FM038_023390.
Step 3: N-(L-Arginino)succinate => L-Arginine + Fumarate. N-(L-Arginino)succinate <=> Fumarate + L-Arginine (R01086, EC 4.3.2.1). Catalysed by argininosuccinate lyase: argH (FM038_023385).

Cysteine biosynthesis, serine => cysteine (module M00021, complete in this genome):
Step 1: L-Serine => O-Acetyl-L-serine. L-Serine + Acetyl-CoA <=> O-Acetyl-L-serine + CoA (R00586, EC 2.3.1.30). Catalysed by serine O-acetyltransferase: cysE (FM038_002280), cysE (FM038_014960).
Step 2: O-Acetyl-L-serine + Hydrogen sulfide => L-Cysteine. O-Acetyl-L-serine + Hydrogen sulfide <=> L-Cysteine + Acetate (R00897, EC 2.5.1.47). Catalysed by cysteine synthase: FM038_011180, cysK (FM038_014695), FM038_022060.

Isoleucine biosynthesis, pyruvate => 2-oxobutanoate (module M00535, partly present):
Step 1: Pyruvate => (R)-2-Methylmalate. Reaction R07399. No gene is listed for this step.
Step 2: (R)-2-Methylmalate => 2-Methylmaleate. (R)-2-Methylmalate <=> 2-Methylmaleate + H2O (R03896, EC 4.2.1.35). Catalysed by 3-isopropylmalate/(R)-2-methylmalate dehydratase large subunit: leuC (FM038_001725); 3-isopropylmalate/(R)-2-methylmalate dehydratase small subunit: leuD (FM038_001730).
Step 3: 2-Methylmaleate => D-erythro-3-Methylmalate. 2-Methylmaleate + H2O <=> D-erythro-3-Methylmalate (R03898, EC 4.2.1.35). Catalysed by 3-isopropylmalate/(R)-2-methylmalate dehydratase large subunit: leuC; 3-isopropylmalate/(R)-2-methylmalate dehydratase small subunit: leuD.
Step 4: D-erythro-3-Methylmalate => 2-Oxobutanoate. 2-Oxobutanoate + CO2 + NADH + H+ <=> D-erythro-3-Methylmalate + NAD+ (R00994, EC 1.1.1.85). Catalysed by 3-isopropylmalate dehydrogenase: leuB (FM038_001720).

Cysteine biosynthesis, methionine => cysteine (module M00609, partly present):
Step 1: L-Methionine => S-Adenosyl-L-methionine. Orthophosphate + Diphosphate + S-Adenosyl-L-methionine <=> ATP + L-Methionine + H2O (R00177, EC 2.5.1.6). Catalysed by S-adenosylmethionine synthetase: FM038_002870, metK (FM038_004385).
Step 2: S-Adenosyl-L-methionine => S-Adenosyl-L-homocysteine. Reaction R10404. No gene is listed for this step.
Step 3: S-Adenosyl-L-homocysteine => S-Ribosyl-L-homocysteine. S-Adenosyl-L-homocysteine + H2O <=> S-Ribosyl-L-homocysteine + Adenine (R00194, EC 3.2.2.9). Catalysed by adenosylhomocysteine nucleosidase: mtnN (FM038_005585).
Step 4: S-Ribosyl-L-homocysteine => L-Homocysteine. S-Ribosyl-L-homocysteine <=> (S)-4,5-Dihydroxypentane-2,3-dione + L-Homocysteine (R01291, EC 4.4.1.21). Catalysed by S-ribosylhomocysteine lyase: luxS (FM038_005815).
Step 5: L-Homocysteine => L-Cystathionine. Reaction R10305. No gene is listed for this step.
Step 6: L-Cystathionine => L-Cysteine. Reaction R01001. No gene is listed for this step.

Further reactions:
* N-Acetyl-L-citrulline => L-Citrulline. N-Acetyl-L-citrulline + H2O <=> Acetate + L-Citrulline (R09107, EC 3.5.1.16). Catalysed by acetylornithine deacetylase: argE.
* L-Threonine => 2-Oxobutanoate. L-Threonine <=> 2-Oxobutanoate + Ammonia (R00996, EC 4.3.1.19). Catalysed by threonine dehydratase: ilvA (FM038_002325).
* O-Phospho-L-homoserine => L-Threonine. O-Phospho-L-homoserine + H2O <=> L-Threonine + Orthophosphate (R01466, EC 4.2.3.1). Catalysed by threonine synthase: thrC (FM038_006070).
* D-Fructose 1,6-bisphosphate <=> D-Glyceraldehyde 3-phosphate. D-Fructose 1,6-bisphosphate <=> Glycerone phosphate + D-Glyceraldehyde 3-phosphate (R01068, EC 4.1.2.13). Catalysed by fructose-bisphosphate aldolase, class II: fba (FM038_004405).
* Prephenate => L-Arogenate. Oxaloacetate + L-Arogenate <=> L-Aspartate + Prephenate (R01731, EC 2.6.1.57). Catalysed by aromatic-amino-acid transaminase: FM038_012090.
* L-Arogenate => L-Phenylalanine. L-Arogenate <=> L-Phenylalanine + H2O + CO2 (R00691, EC 4.2.1.51). Catalysed by chorismate mutase / prephenate dehydratase: FM038_006025.
* D-Ribose 5-phosphate => 5-Phospho-alpha-D-ribose 1-diphosphate. ATP + D-Ribose 5-phosphate <=> AMP + 5-Phospho-alpha-D-ribose 1-diphosphate (R01049, EC 2.7.6.1). Catalysed by ribose-phosphate pyrophosphokinase: FM038_018830.
* N6-(L-1,3-Dicarboxypropyl)-L-lysine => L-Lysine. N6-(L-1,3-Dicarboxypropyl)-L-lysine + NAD+ + H2O <=> L-Lysine + 2-Oxoglutarate + NADH + H+ (R00715, EC 1.5.1.7). Catalysed by saccharopine dehydrogenase (NAD+, L-lysine forming): FM038_002230.
* 3-Methyl-2-oxobutanoic acid => alpha-Isopropylmalate. alpha-Isopropylmalate + CoA <=> Acetyl-CoA + 3-Methyl-2-oxobutanoic acid + H2O (R01213, EC 2.3.3.13). Catalysed by 2-isopropylmalate synthase: leuA (FM038_001715).
* alpha-Isopropylmalate => (2R,3S)-3-Isopropylmalate. (2R,3S)-3-Isopropylmalate <=> alpha-Isopropylmalate (R10170, EC 4.2.1.33). Catalysed by 3-isopropylmalate/(R)-2-methylmalate dehydratase large subunit: leuC; 3-isopropylmalate/(R)-2-methylmalate dehydratase small subunit: leuD.
* (2R,3S)-3-Isopropylmalate => 4-Methyl-2-oxopentanoate. (2R,3S)-3-Isopropylmalate + NAD+ <=> 4-Methyl-2-oxopentanoate + CO2 + NADH + H+ (R10052, EC 1.1.1.85). Catalysed by 3-isopropylmalate dehydrogenase: leuB.
* L-Aspartate <=> Oxaloacetate. L-Aspartate + 2-Oxoglutarate <=> Oxaloacetate + L-Glutamate (R00355, EC 2.6.1.1). Catalysed by aspartate aminotransferase: FM038_012520.
* L-Aspartate => L-Asparagine. ATP + L-Aspartate + L-Glutamine + H2O <=> AMP + Diphosphate + L-Asparagine + L-Glutamate (R00578, EC 6.3.5.4). Catalysed by asparagine synthase (glutamine-hydrolysing): asnB (FM038_014340).
* L-Glutamate => L-Glutamine. ATP + L-Glutamate + Ammonia <=> ADP + Orthophosphate + L-Glutamine (R00253, EC 6.3.1.2). Catalysed by glutamine synthetase: FM038_005325, FM038_010480, glnA (FM038_023770).
* L-Glutamine => L-Glutamate. 2 L-Glutamate + NADP+ <=> L-Glutamine + 2-Oxoglutarate + NADPH + H+ (R00114, EC 1.4.1.13). Catalysed by glutamate synthase (NADPH) large chain: gltB (FM038_005645); glutamate synthase (NADPH) small chain: FM038_005640.
* L-Threonine <=> Glycine. L-Threonine <=> Glycine + Acetaldehyde (R00751, EC 4.1.2.48). Catalysed by threonine aldolase: ltaE (FM038_006475).
* Glycine <=> L-Serine. 5,10-Methylenetetrahydrofolate + Glycine + H2O <=> Tetrahydrofolate + L-Serine (R00945, EC 2.1.2.1). Catalysed by glycine hydroxymethyltransferase: FM038_017990.
* L-Serine => Pyruvate. L-Serine <=> Pyruvate + Ammonia (R00220, EC 4.3.1.17, 4.3.1.19). Catalysed by L-serine dehydratase: FM038_004335, FM038_009050; threonine dehydratase: ilvA.
* 2-Oxoglutarate <=> L-Glutamate. L-Alanine + 2-Oxoglutarate <=> Pyruvate + L-Glutamate (R00258, EC 2.6.1.2). Catalysed by alanine-synthesizing transaminase: FM038_012740.
* (S)-1-Pyrroline-5-carboxylate => L-Proline. L-Proline + NAD+ <=> (S)-1-Pyrroline-5-carboxylate + NADH + H+ (R01248, EC 1.5.1.2). Catalysed by pyrroline-5-carboxylate reductase: proC.
* O-Phospho-L-serine => L-Cysteine. O-Phospho-L-serine + Hydrogen sulfide <=> L-Cysteine + Orthophosphate (R07274, EC 2.5.1.47). Catalysed by cysteine synthase: FM038_011180, cysK, FM038_022060.
* L-Phenylalanine => L-Tyrosine. Tetrahydrobiopterin + L-Phenylalanine + Oxygen <=> Dihydrobiopterin + L-Tyrosine + H2O (R01795, EC 1.14.16.1). Catalysed by phenylalanine-4-hydroxylase: phhA (FM038_015250).
* L-Histidinol => L-Histidine. L-Histidinol + 2 NAD+ + H2O <=> L-Histidine + 2 NADH + 2 H+ (R01158, EC 1.1.1.23). Catalysed by histidinol dehydrogenase: hisD.
* L-Leucine <=> 4-Methyl-2-oxopentanoate. L-Leucine + 2-Oxoglutarate <=> 4-Methyl-2-oxopentanoate + L-Glutamate (R01090, EC 2.6.1.42). Catalysed by branched-chain amino acid aminotransferase: FM038_002315, FM038_022905.

Modules complete in this genome:
* Valine/isoleucine biosynthesis, pyruvate => valine / 2-oxobutanoate => isoleucine (M00019)
* Serine biosynthesis, glycerate-3P => serine (M00020)
* Cysteine biosynthesis, serine => cysteine (M00021)
* Shikimate pathway, phosphoenolpyruvate + erythrose-4P => chorismate (M00022)
* Tryptophan biosynthesis, chorismate => tryptophan (M00023)
* Phenylalanine biosynthesis, chorismate => phenylpyruvate => phenylalanine (M00024)
* Tyrosine biosynthesis, chorismate => HPP => tyrosine (M00025)
* Histidine biosynthesis, PRPP => histidine (M00026)
* Ornithine biosynthesis, glutamate => ornithine (M00028)
* Citrate cycle, first carbon oxidation, oxaloacetate => 2-oxoglutarate (M00010)
* Glycolysis, core module involving three-carbon compounds (M00002)
* PRPP biosynthesis, ribose-5P => PRPP (M00005)
* Pentose phosphate pathway, non-oxidative phase, fructose-6P => ribose-5P (M00007)
* Proline biosynthesis, glutamate => proline (M00015)
* Lysine biosynthesis, succinyl-DAP pathway, aspartate => lysine (M00016)
* Methionine biosynthesis, aspartate => homoserine => methionine (M00017)
* Threonine biosynthesis, aspartate => homoserine => threonine (M00018)
* Isoleucine biosynthesis, threonine => 2-oxobutanoate => isoleucine (M00570)
* Leucine biosynthesis, 2-oxoisovalerate => 2-oxoisocaproate (M00432)
* Arginine biosynthesis, ornithine => arginine (M00844)
